Cardiolipin Biosynthesis CL(i-13:0/a-13:0/i-20:0/18:2(9Z,11Z))[rac] (SMP0357735)

Organism: Homo sapiens
Category: Metabolite Pathway / Metabolic

Summary:
Cardiolipin (CL) is an important component of the inner mitochondrial membrane where it constitutes about 20% of the total lipid composition. It is essential for the optimal function of numerous enzymes that are involved in mitochondrial energy metabolism (Wikipedia). Cardiolipin biosynthesis occurs mainly in the mitochondria, but there also exists an alternative synthesis route for CDP-diacylglycerol that takes place in the endoplasmic reticulum. This second route may supplement this pathway. All membrane-localized enzymes are coloured dark green in the image. First, dihydroxyacetone phosphate (or glycerone phosphate) from glycolysis is used by the cytosolic enzyme glycerol-3-phosphate dehydrogenase [NAD(+)] to synthesize sn-glycerol 3-phosphate. Second, the mitochondrial outer membrane enzyme glycerol-3-phosphate acyltransferase esterifies an acyl-group to the sn-1 position of sn-glycerol 3-phosphate to form 1-acyl-sn-glycerol 3-phosphate (lysophosphatidic acid or LPA). Third, the enzyme 1-acyl-sn-glycerol-3-phosphate acyltransferase converts LPA into phosphatidic acid (PA or 1,2-diacyl-sn-glycerol 3-phosphate) by esterifying an acyl-group to the sn-2 position of the glycerol backbone. PA is then transferred to the inner mitochondrial membrane to continue cardiolipin synthesis. Fourth, magnesium-dependent phosphatidate cytidylyltransferase catalyzes the conversion of PA into CDP-diacylglycerol. Fifth, CDP-diacylglycerol--glycerol-3-phosphate 3-phosphatidyltransferase synthesizes phosphatidylglycerophosphate (PGP). Sixth, phosphatidylglycerophosphatase and protein-tyrosine phosphatase dephosphorylates PGP to form phosphatidylglycerol (PG). Last, cardiolipin synthase catalyzes the synthesis of cardiolipin by transferring a phosphatidyl group from a second CDP-diacylglycerol to PG. It requires a divalent metal cation cofactor.

Reactions among these elements:
1. Dihydroxyacetone phosphate + NADH => Glycerol 3-phosphate + NAD; catalysed by Glycerol-3-phosphate dehydrogenase [NAD(+)], cytoplasmic (GPD1)
2. Isotridecanoyl-CoA + Glycerol 3-phosphate => Coenzyme A + LysoPA(i-13:0/0:0); catalysed by Glycerol-3-phosphate acyltransferase (GPAM)
3. LysoPA(i-13:0/0:0) + Anteisotridecanoyl-CoA => PA(i-13:0/a-13:0) + Coenzyme A; catalysed by 1-Acyl-sn-glycerol-3-phosphate acyltransferase epsilon (AGPAT5)
4. Cytidine triphosphate + PA(i-13:0/a-13:0) => Pyrophosphate + CDP-DG(i-13:0/a-13:0); catalysed by Phosphatidate cytidylyltransferase 2 (CDS2)
5. CDP-DG(i-13:0/a-13:0) + Glycerol 3-phosphate => PGP(i-13:0/a-13:0) + Cytidine monophosphate; catalysed by CDP-diacylglycerol--glycerol-3-phosphate 3-phosphatidyltransferase, mitochondrial (PGS1)

Proteins:
Glycerol-3-phosphate dehydrogenase [NAD(+)], cytoplasmic (GPD1, P21695); 1-Acyl-sn-glycerol-3-phosphate acyltransferase epsilon (AGPAT5, Q9NUQ2); Phosphatidate cytidylyltransferase 2 (CDS2, O95674); CDP-diacylglycerol--glycerol-3-phosphate 3-phosphatidyltransferase, mitochondrial (PGS1, Q32NB8); Phosphatidylglycerophosphatase and protein-tyrosine phosphatase 1 (PTPMT1, Q8WUK0); Cardiolipin synthase (CRLS1, Q9UJA2); Glycerol-3-phosphate acyltransferase

Genes in the diagram:
GPAM

Metabolites:
Anteisotridecanoyl-CoA; CDP-DG(i-13:0/a-13:0); CDP-DG(i-20:0/18:2(9Z,11Z)); Coenzyme A; Cytidine monophosphate; Cytidine triphosphate; Dihydroxyacetone phosphate; Glycerol 3-phosphate; Hydrogen Ion; Isotridecanoyl-CoA; LysoPA(i-13:0/0:0); NAD; NADH; PA(i-13:0/a-13:0); PG(16:0/16:0); PGP(i-13:0/a-13:0); Phosphate; Pyrophosphate; Water

References:
PMID 16678169, PMID 21173190, PMID 22409430, PMID 18238778, PMID 24549054, PMID 7772607, PMID 14702039, PMID 17974005